methioninebiosynthesisII in an organism or community that the file does not name
Subsystem of PlantCoreMetabolism v2.0.0 (cropsinsilico/tissue-specific-FBA-models), a genome-scale metabolic model of an organism or community that the file does not name. It holds 3 reactions.

reaction | equation | compartment | EC | gene rule | PMID
HOMOSERKIN_RXN_p: HOMOSERKIN-RXN:Homoserine kinase | 0.1 aATP + HOMO-SER + 0.9 ATP → O-PHOSPHO-L-HOMOSERINE + 0.9 H+ + 0.2 aADP + 0.8 ADP | plastid | 2.7.1.39 | - | -
CYSPH_RXN_p: CYSPH-RXN:NIL | O-PHOSPHO-L-HOMOSERINE + L-Cysteine → L-CYSTATHIONINE + Pi | plastid | 2.5.1.- | - | -
CYSTATHIONINE_BETA_LYASE_RXN_p: CYSTATHIONINE-BETA-LYASE-RXN:Cystathionine β-lyase | H2O + L-CYSTATHIONINE → NH3 + HOMO-CYS + Pyruvate | plastid | 4.4.1.8 | - | -